Path2Models BMID000000140998: Fatty acid elongation
Organism: Borrelia turicatae (strain 91E135)
2 reactions and 3 genes.
The model assigns no subsystems; reactions are grouped by the KEGG pathway of their KEGG reaction, so a group may be only a fragment of its pathway. Arrows are two-way because the pipeline did not curate directions.

reaction | equation | compartment | EC | gene rule | PMID
butanoyl-CoA:acetyl-CoA C-butanoyltransferase | CoA + 3-oxohexanoyl-CoA ⇌ acetyl-CoA(4-) + butanoyl-CoA | intracellular | 2.3.1.155, 2.3.1.16, 2.3.1.9 | BT0109 | -
Palmitoyl-CoA hydrolase | H2O + palmitoyl-CoA ⇌ H(+) + palmitate + CoA | intracellular | 3.1.2.2, 3.1.2.22 | BT0137 or BT0593 | -